KBase model GCF_000300235.2: Riboflavin metabolism
Organism: Thalassospira xiamenensis M-5 = DSM 17429
9 reactions and 6 genes.
The model file names no subsystems; reactions are grouped by the subsystem or pathway that their identifiers have in BiGG, VMH, KEGG or MetaCyc, so a group may be only a fragment of its pathway.

reaction | equation | compartment | EC | gene rule | PMID
D-ribulose 5-phosphate formate-lyase (L-3,4-dihydroxybutan-2-one 4-phosphate-forming) | D-Ribulose5-phosphate => Formate + H+ + 3-4-dihydroxy-2-butanone4-phosphate | cytosol | 4.1.99.12 | ribA and ribB and ribB | -
5-amino-6-(D-ribitylamino)uracil butanedionetransferase | 4--1-D-Ribitylamino-5-aminouracil + 3-4-dihydroxy-2-butanone4-phosphate <=> 2 H2O + Phosphate + H+ + 6-7-Dimethyl-8--1-D-ribityllumazine | cytosol | 2.5.1.78 | ribH | -
6,7-Dimethyl-8-(1-D-ribityl)lumazine:6,7-dimethyl-8-(1-D-ribityl)lumazine 2,3-butanediyltransferase | H+ + 2 6-7-Dimethyl-8--1-D-ribityllumazine => Riboflavin + 4--1-D-Ribitylamino-5-aminouracil | cytosol | 2.5.1.9 | TH3_RS10105 | -
ATP:riboflavin 5'-phosphotransferase | ATP + Riboflavin <=> ADP + FMN + H+ | cytosol | 2.7.1.26 | TH3_RS17165 | -
ATP:FMN adenylyltransferase | ATP + FMN => PPi + FAD | cytosol | 2.7.7.2 | TH3_RS17165 | -
GTP 7,8-8,9-dihydrolase (diphosphate-forming) | 3 H2O + GTP => PPi + Formate + 3 H+ + 2,5-Diamino-6-(5'-phosphoribosylamino)-4-pyrimidineone | cytosol | 3.5.4.25 | ribA and ribB | -
2,5-Diamino-6-hydroxy-4-(5-phosphoribosylamino)-pyrimidine 2-aminohydrolase | H2O + H+ + 2,5-Diamino-6-(5'-phosphoribosylamino)-4-pyrimidineone => NH3 + 5-Amino-6--5-phosphoribosylaminouracil | cytosol | 3.5.4.26 | ribD | -
5-amino-6-(5-phosphoribitylamino)uracil:NADP+ 1'-oxidoreductase | NADP + 5-Amino-6--5-phosphoribitylaminouracil <=> NADPH + H+ + 5-Amino-6--5-phosphoribosylaminouracil | cytosol | 1.1.1.193 | ribD | -
pyrimidine phosphatase | H2O + 5-Amino-6--5-phosphoribitylaminouracil => Phosphate + 4--1-D-Ribitylamino-5-aminouracil | cytosol | 3.1.3.-, 3.1.3.104 | - | -

Genes: ribA, ribB, TH3_RS17165, ribH, TH3_RS10105, ribD